m9-EX_fru_e:10.0Context_Model (extrevaro/e-merlin): Cysteine Metabolism
Organism: Escherichia coli str. K-12 substr. MG1655
10 reactions and 19 genes.
The model file names no subsystems; reactions are grouped by the subsystem or pathway that their identifiers have in BiGG, VMH, KEGG or MetaCyc, so a group may be only a fragment of its pathway.

1. Alanyl aminopeptidase (cys-gly) (AMPTASECG), EC 3.4.11.1, 3.4.11.2, 3.4.11.23
   Cys Gly C5H10N2O3S + H2O → L-Cysteine + Glycine  (cytosol)
   Genes: pepD or pepN or pepB or pepA

2. Cysteine Desulfhydrase (CYSDS), EC 4.4.1.1, 4.4.1.28, 4.4.1.8
   L-Cysteine + H2O → Hydrogen sulfide + Ammonium + Pyruvate  (cytosol)
   Genes: metC or tnaA

3. Cysteine synthase (CYSS), EC 2.5.1.47, 2.5.1.65
   O-Acetyl-L-serine + Hydrogen sulfide → Acetate + L-Cysteine + H+  (cytosol)
   Genes: cysK or cysM

4. 3-mercaptopyruvate sulfurtransferase (MCPST), EC 2.8.1.2
   Hydrogen cyanide + Mercaptopyruvate → H+ + Thiocyanate + Pyruvate  (cytosol)
   Genes: sseA

5. Sulfate adenyltransferase (SADT2), EC 2.7.7.4
   ATP C10H12N5O13P3 + GTP C10H12N5O14P3 + H2O + Sulfate → Adenosine 5'-phosphosulfate + GDP C10H12N5O11P2 + Phosphate + Diphosphate  (cytosol)
   Genes: cysN and cysD

6. Adenylyl-sulfate kinase (ADSK), EC 2.7.1.25
   Adenosine 5'-phosphosulfate + ATP C10H12N5O13P3 → ADP C10H12N5O10P2 + H+ + 3'-Phosphoadenylyl sulfate  (cytosol)
   Genes: cysC

7. Phosphoadenylyl-sulfate reductase (thioredoxin) (PAPSR), EC 1.8.4.8
   3'-Phosphoadenylyl sulfate + Reduced thioredoxin → 2 H+ + Adenosine 3',5'-bisphosphate + Oxidized thioredoxin + Sulfite  (cytosol)
   Genes: (trxC and cysH) or (cysH and trxA)

8. 3',5'-bisphosphate nucleotidase (BPNT), EC 3.1.3.7, 3.1.3.97
   H2O + Adenosine 3',5'-bisphosphate → AMP C10H12N5O7P + Phosphate  (cytosol)
   Genes: cysQ

9. Sulfite reductase (NADPH2) (SULR), EC 1.8.1.2
   5 H+ + 3 NADPH + Sulfite → 3 H2O + Hydrogen sulfide + 3 NADP+  (cytosol)
   Genes: cysI and cysJ

10. Serine O-acetyltransferase (SERAT), EC 2.3.1.30
   Acetyl-CoA + L-Serine ⇌ O-Acetyl-L-serine + CoA  (cytosol)
   Genes: cysE

Genes: cysC, pepD, pepN, pepB, pepA, cysQ, metC, tnaA, cysK, cysM, sseA, trxC, cysH, trxA, cysN, cysD, cysE, cysI, cysJ